Biosynthesis of unsaturated fatty acids in Treponema brennaborense (strain DSM 12168 / CIP 105900 / DD5/3)
Subsystem of Path2Models BMID000000140286, a genome-scale metabolic model of Treponema brennaborense (strain DSM 12168 / CIP 105900 / DD5/3). It holds 5 reactions and 8 genes.
The model assigns no subsystems; reactions are grouped by the KEGG pathway of their KEGG reaction, so a group may be only a fragment of its pathway. Arrows are two-way because the pipeline did not curate directions.

- H2O + (2E)-Octadecenoyl-[acp] <=> 3-Hydroxyoctadecanoyl-[acp] in the intracellular. R07764 (EC 4.2.1.134), encoded by Trebr_0698. KEGG R07764.
- H(+) + 3-Oxostearoyl-[acp] + NADPH <=> 3-Hydroxyoctadecanoyl-[acp] + NADP(+) in the intracellular. R07763 (EC 1.1.1.100), encoded by Trebr_0696. KEGG R07763.
- H(+) + 3-oxooctadecanoyl-CoA(4-) + NADPH <=> 3-hydroxyoctadecanoyl-CoA(4-) + NADP(+) in the intracellular. R07759 (EC 1.1.1.-, 1.1.1.211, 1.1.1.330), encoded by Trebr_0696. KEGG R07759.
- CO(2) + 3-Oxostearoyl-[acp] + holo-[acyl-carrier protein] <=> carboxyacetyl-[acyl-carrier protein] + palmitoyl-[acyl-carrier protein] in the intracellular. R07762 (EC 2.3.1.179, 2.3.1.199, 2.3.1.41), encoded by Trebr_0697 or Trebr_2153. KEGG R07762.
- H2O + palmitoyl-CoA <=> H(+) + palmitate + CoA in the intracellular. Palmitoyl-CoA hydrolase (EC 3.1.2.2, 3.1.2.22), encoded by Trebr_0327 or Trebr_0972 or Trebr_1883 or Trebr_2326. KEGG R01274.

Genes: Trebr_0698, Trebr_0697, Trebr_2153, Trebr_0696, Trebr_0327, Trebr_0972, Trebr_1883, Trebr_2326